1285.5 (emmamglass/ProbioticsAndWomensHealth): Nitrotoluene degradation
Organism: Staphylococcus intermedius
4 reactions and 4 genes.
The model file names no subsystems; reactions are grouped by the subsystem or pathway that their identifiers have in BiGG, VMH, KEGG or MetaCyc, so a group may be only a fragment of its pathway.
Gene identifiers with a prefix, such as palb:EJC50_24400, appear to be sequence matches in KEGG and can belong to other species.

reaction | equation | compartment | EC | gene rule | PMID
rxn07826_c: acetyl-CoA:2,4-diamino-6-nitrotoluene N-acetyltransferase | 2,4-Diamino-6-nitrotoluene + Acetyl-CoA → 4-Acetamido-2-amino-6-nitrotoluene + CoA | cytosol | 2.3.1.5 | palb:EJC50_24400 or pchi:PC41400_16340 | -
rxn07804_c: rxn07804 | Trinitrotoluene + 2 NADPH + 2 H+ ⇌ 4-Hydroxylamino-2,6-dinitrotoluene + H2O + 2 NADP | cytosol | 1.-.-.- | plul:FOB45_06490 or mup:A0256_05250 | -
rxn07807_c: rxn07807 | 2 NADH + 2 H+ + Trinitrotoluene ⇌ H2O + 2 NAD + 4-Hydroxylamino-2,6-dinitrotoluene | cytosol | 1.-.-.- | plul:FOB45_06490 or mup:A0256_05250 | -
rxn07832_c: rxn07832 | 2 NADH + 2 H+ + Trinitrotoluene ⇌ 2-Hydroxylamino-4,6-dinitrotoluene + H2O + 2 NAD | cytosol | 1.-.-.- | plul:FOB45_06490 or mup:A0256_05250 | -